One subsystem of AGORA2 Lactobacillus ruminis ATCC 27782, a genome-scale metabolic model of Lactobacillus ruminis ATCC 27782, version 2.01: 20 reactions and 17 genes.
Reactions are grouped by the subsystem they have in other AGORA2 strains.

- 5-Deoxyadenosine + H2O -> 5-deoxyribose + Adenine in the cytoplasm. 5-deoxyadenosine nuclosidase, no gene assigned.
- N-acetyl-L-glutamate(2-) + ATP -> N-acetyl-L-gamma-glutamyl phosphate(3-) + ADP in the cytoplasm. acetylglutamate kinase (EC 2.7.2.8), encoded by 1069534.5.1906_19_1.peg.
- N(2)-acetyl-L-ornithine + Carbamoyl phosphate -> N-Acetyl-L-citrulline + phosphate in the cytoplasm. N-acetylornithine carbamoyltransferase (EC 2.1.3.9), encoded by tkt or tkt.
- N(2)-acetyl-L-ornithine + 2-Oxoglutarate <-> 2-acetamido-5-oxopentanoate + L-glutamate in the cytoplasm. acetylornithine transaminase (EC 2.6.1.11), encoded by 1069534.5.1907_7.peg.
- ATP + L-glutamate -> ADP + L-Glutamate 5-phosphate in the cytoplasm. glutamate 5-kinase (EC 2.7.2.11), encoded by 1069534.5.230.peg.
- S-Adenosyl-L-methionine + H+ -> S-Adenosylmethioninamine + CO2 in the cytoplasm. Adenosylmethionine Decarboxylase (EC 4.1.1.50), no gene assigned.
- 4-Guanidinobutanamide + H2O -> 4-Guanidinobutanoate + Ammonium in the cytoplasm. amidase (EC 3.5.1.4), encoded by LRC_RS08745.
- 4-Guanidinobutanoate + H2O <-> 4-Aminobutanoate + Urea in the cytoplasm. 4-Guanidinobutanoate amidinohydrolase, encoded by codA or codA.
- H2O + 2-Phenylacetamide -> Ammonium + phenylacetate in the cytoplasm. amidase (EC 3.5.1.4), encoded by LRC_RS08745.
- Acetamide + H2O -> Acetate + Ammonium in the cytoplasm. amidase (EC 3.5.1.4), encoded by LRC_RS08745.
- Acrylamide + H2O -> acrylate + Ammonium in the cytoplasm. amidase (EC 3.5.1.4), encoded by LRC_RS08745.
- L-arginine + H2O -> L-citrulline + Ammonium in the cytoplasm. Arginine deiminase (EC 3.5.3.6), encoded by LRC_RS08915 or LRC_RS08915.
- 2-Oxoglutarate + erythro-4-hydroxy-L-glutamate(1-) -> 4-hydroxy-2-oxoglutarate(2-) + L-glutamate in the cytoplasm. L-Erythro-4-Hydroxyglutamate:2-Oxoglutarate Aminotransferase (EC 2.6.1.1), encoded by pdxR or LRC_RS04990 or LRC_RS04855 or LRC_RS08635 or LRC_RS04855 or LRC_RS08135 or LRC_RS09010.
- gamma-glutamyl-gamma-butyraldehyde + H2O + NADP+ <-> gamma-glutamyl-gamma aminobutyric acid + 2 H+ + NADPH in the cytoplasm. gamma-glutamyl-gamma aminobutyric acid dehydrogenase (EC 1.2.1.-), encoded by asd or asd.
- gamma-glutamyl-gamma-butyraldehyde + H2O + NAD+ <-> gamma-glutamyl-gamma aminobutyric acid + 2 H+ + NADH in the cytoplasm. Gamma-glutamyl-gamma aminobutyric acid dehydrogenase, NAD (EC 1.2.1.-), encoded by asd or asd.
- 5-Methylthioadenosine + H2O -> 5-Methylthio-D-ribose + Adenine in the cytoplasm. methylthioadenosine nucleosidase (EC 3.2.2.16), encoded by LRC_RS06670 and LRC_RS06670.
- NADP+ + L-proline <-> 1-Pyrroline-5-carboxylate + 2 H+ + NADPH in the cytoplasm. L-ProlineNADP+ 5-oxidoreductase (EC 1.5.1.2), encoded by proC or proC.
- NAD+ + L-proline -> 1-Pyrroline-5-carboxylate + 2 H+ + NADH in the cytoplasm. L-ProlineNAD+ 5-Oxidoreductase (EC 1.5.1.2, 1.5.99.8), encoded by proC or proC.
- Putrescine + Spermidine <-> trimethylenediaminium + Homospermidine in the cytoplasm. Spermidine:putrescine 4-aminobutyltransferase, encoded by LRC_RS08670.
- 2 H2O + 2 H+ + N2-Succinyl-L-arginine -> CO2 + 2 Ammonium + N2-Succinyl-L-ornithine in the cytoplasm. Succinylarginine dihydrolase (EC 2.6.1.69), encoded by LRC_RS08915.

Subsystem: Arginine and proline metabolism